bin32.mdl (vicru93/Community-scale-metabolic-modelling-in-AD): Lipopolysaccharide biosynthesis
Organism: an organism or community that the file does not name
12 reactions and 4 genes.
The model file names no subsystems; reactions are grouped by the subsystem or pathway that their identifiers have in BiGG, VMH, KEGG or MetaCyc, so a group may be only a fragment of its pathway.

- UDP-N-acetylglucosamine + H+ + HMA → UDP-3-O-(beta-hydroxymyristoyl)-N-acetylglucosamine + ACP in the cytosol. (R)-3-Hydroxytetradecanoly-[acyl-carrier-protein]:UDP-N-acetyl-glucosamine 3-O-(3-hydroxytetradecanoyl)transferase (EC 2.3.1.129), encoded by bin32_SPAdes_re-assembly_contigs.fa_assembly.RAST.CDS.1261_mRNA and bin32_SPAdes_re-assembly_contigs.fa_assembly.RAST.CDS.1934_mRNA and bin32_SPAdes_re-assembly_contigs.fa_assembly.RAST.CDS.1934 and bin32_SPAdes_re-assembly_contigs.fa_assembly.RAST.CDS.1261. Rhea 13928, 13926; KEGG R04567; MetaNetX MNXR105028.
- H2O + UDP-3-O-(beta-hydroxymyristoyl)-N-acetylglucosamine → Acetate + UDP-3-O-(beta-hydroxymyristoyl)-D-glucosamine in the cytosol. UDP-3-O-[(3R)-3-hydroxymyristoyl]-N-acetylglucosamine amidohydrolase (EC 3.5.1.108), no gene assigned. Rhea 25212, 25210; KEGG R04587; MetaNetX MNXR138918, MNXR142041.
- UDP-3-O-(beta-hydroxymyristoyl)-D-glucosamine + HMA → UDP-2,3-bis(3-hydroxytetradecanoyl)glucosamine + ACP in the cytosol. (3R)-3-hydroxymyristoyl-[acyl-carrier protein]:UDP-3-O-[(3R)-3-hydroxymyristoyl]-alpha-D-glucosamine N-acetyltransferase (EC 2.3.1.191), no gene assigned. Rhea 17818, 17820; KEGG R04550; MetaNetX MNXR142219, MNXR138889.
- UDP-2,3-bis(3-hydroxytetradecanoyl)glucosamine + Lipid X → UDP + Lipid A disaccharide in the cytosol. UDP-2,3-bis(3-hydroxytetradecanoyl)glucosamine:2,3-bis-(3-hydroxytetradecanoyl)-alpha-D-glucosaminyl-1-phosphate 2,3-bis(3-hydroxytetradecanoyl)-glucosaminyltransferase (EC 2.4.1.182), no gene assigned. Rhea 22669, 22671; KEGG R04606; MetaNetX MNXR101119.
- Lipid A disaccharide + ATP → Lipid IV(A) + ADP + H+ in the cytosol. ATP:2,3,2',3'-tetrakis(3-hydroxytetradecanoyl)-D-glucosaminyl-beta-D-1,6-glucosaminyl-alpha-phosphate 4-O'-phosphotransferase (EC 2.7.1.130), no gene assigned. Rhea 20701, 20703; KEGG R04657; MetaNetX MNXR104762.
- CMP-KDO + Lipid IV(A) → CMP + H+ + KDO-lipid IV(A) in the cytosol. CMP-3-deoxy-D-manno-oct-2-ulosonate:lipid IVA 3-deoxy-D-manno-oct-2-ulosonate transferase (EC 2.4.99.12), no gene assigned. Rhea 28069, 28067; KEGG R04658; MetaNetX MNXR101683.
- KDO-lipid IV(A) + CMP-KDO → CMP + H+ + kdo2-lipid iva in the cytosol. CMP-3-deoxy-D-manno-oct-2-ulosonate:(KDO)-lipid IVA 3-deoxy-D-manno-oct-2-ulosonate transferase (EC 2.4.99.13), no gene assigned. Rhea 28063, 28065; KEGG R05074, R06285; MetaNetX MNXR101684.
- kdo2-lipid iva + Dodecanoyl-ACP → Lauroyl-KDO2-lipid IV(A) + ACP in the cytosol. Endotoxin Synthesis (lauroyl transferase) (EC 2.3.1.241, 2.3.1.-), no gene assigned. Rhea 28445, 28443; KEGG R05146; MetaNetX MNXR116017, MNXR109353.
- H2O + UDP-2,3-bis(3-hydroxytetradecanoyl)glucosamine → 2 H+ + UMP + Lipid X in the cytosol. UDP-2,3-bis[(3R)-3-hydroxymyristoyl]-alpha-D-glucosamine 2,3-bis[(3R)-3-hydroxymyristoyl]-beta-D-glucosaminyl 1-phosphate phosphohydrolase (EC 3.6.1.54), no gene assigned. Rhea 25214, 25216; KEGG R04549; MetaNetX MNXR105170.
- H2O + Phosphoenolpyruvate + D-Arabinose5-phosphate → 3-Deoxy-D-manno-octulosonate8-phosphate + Phosphate in the cytosol. phosphoenolpyruvate:D-arabinose-5-phosphate C-(1-carboxyvinyl)transferase (phosphate-hydrolysing, 2-carboxy-2-oxoethyl-forming) (EC 2.5.1.55, 4.1.2.16), no gene assigned. Rhea 14054, 14056; KEGG R03254; MetaNetX MNXR100934.
- H2O + 3-Deoxy-D-manno-octulosonate8-phosphate → KDO + Phosphate in the cytosol. 3-Deoxy-D-manno-octulosonate-8-phosphate 8-phosphohydrolase (EC 3.1.3.45), no gene assigned. Rhea 11501, 11503; KEGG R03350; MetaNetX MNXR100933, MNXR108110.
- CTP + KDO → CMP-KDO + PPi + H+ in the cytosol. CTP:3-deoxy-D-manno-octulosonate cytidylyltransferase (EC 2.7.7.38), no gene assigned. Rhea 23451, 23449; KEGG R03351; MetaNetX MNXR108111.